SRR9219923.asm1 (Gibbons-Lab/2021_microbiome_course_data): Aromatic Compound degradation
Organism: an organism or community that the file does not name
4 reactions and 1 gene.
The model file names no subsystems; reactions are grouped by the subsystem or pathway that their identifiers have in BiGG, VMH, KEGG or MetaCyc, so a group may be only a fragment of its pathway.

- CoA + 4 H+ + O-Succinylbenzoyl-CoA <=> Benzoyl-CoA + Succinyl-CoA in the cytosol. Benzoylsuccinyl-CoA thiolase, no gene assigned.
- Benzoate + 4 H+ + Succinyl-CoA <=> Benzoyl-CoA + Succinate in the cytosol. Succinyl:benzoate CoA transferase, no gene assigned.
- Benzyl alcohol + NAD+ <=> Benzaldehyde + H+ + NADH in the cytosol. Benzyl alcohol dehydrogenase (EC 1.1.1.1, 1.1.1.21, 1.1.1.90), encoded by k141_154_27.
- Benzaldehyde + H2O + NAD+ <=> Benzoate + 2 H+ + NADH in the cytosol. Benzaldehyde dehydrogenase (EC 1.2.1.28, 1.2.1.29), no gene assigned.